GCA_029023785.1 (dienerlab/2026_strain_course): adenine and adenosine salvage I
Organism: an organism or community that the file does not name
15 reactions and 5 genes.

reaction | equation | compartment | EC | gene rule | PMID
Adenosine:phosphate alpha-D-ribosyltransferase | Phosphate + Adenosine <=> Adenine + Ribose 1-phosphate | cytosol | 2.4.2.1 | CP118955_1_48 or CP118955_1_49 | -
AMP:diphosphate phospho-D-ribosyltransferase | PRPP + Adenine => PPi + H+ + AMP | cytosol | 2.4.2.7 | CP118955_1_1345 or CP118955_1_2219 | -
Deoxyadenosine:orthophosphate ribosyltransferase | Phosphate + Deoxyadenosine <=> Adenine + deoxyribose-1-phosphate | cytosol | 2.4.2.1 | CP118955_1_48 or CP118955_1_49 | -
Deoxyguanosine:orthophosphate ribosyltransferase | Phosphate + Deoxyguanosine <=> Guanine + deoxyribose-1-phosphate | cytosol | 2.4.2.2, 2.4.2.4 | CP118955_1_40 or CP118955_1_48 or CP118955_1_49 | -
GMP:diphosphate 5-phospho-alpha-D-ribosyltransferase | PRPP + Guanine => PPi + H+ + GMP | cytosol | 2.4.2.7 | CP118955_1_1345 or CP118955_1_2219 | -
guanosine:phosphate alpha-D-ribosyltransferase | Phosphate + Guanosine <=> Ribose 1-phosphate + Guanine | cytosol | 2.4.2.1 | CP118955_1_48 or CP118955_1_49 | -
inosine:phosphate alpha-D-ribosyltransferase | Phosphate + Inosine <=> Ribose 1-phosphate + HYXN | cytosol | 2.4.2.1 | CP118955_1_48 or CP118955_1_49 | -
Deoxyinosine:orthophosphate ribosyltransferase | Phosphate + Deoxyinosine <=> HYXN + deoxyribose-1-phosphate | cytosol | 2.4.2.2, 2.4.2.4 | CP118955_1_40 or CP118955_1_48 or CP118955_1_49 | -
deoxyuridine:orthophosphate 2-deoxy-D-ribosyltransferase | Phosphate + Deoxyuridine <=> Uracil + deoxyribose-1-phosphate | cytosol | 2.4.2.2, 2.4.2.4 | CP118955_1_40 or CP118955_1_48 or CP118955_1_49 | -
purine-nucleoside:phosphate ribosyltransferase | Phosphate + Nebularine <=> Ribose 1-phosphate + Purine | cytosol | 2.4.2.1 | CP118955_1_48 or CP118955_1_49 | -
N-Ribosylnicotinamide:orthophosphate ribosyltransferase | Phosphate + N-Ribosylnicotinamide => H+ + Ribose 1-phosphate + Nicotinamide | cytosol | 2.4.2.1 | CP118955_1_48 or CP118955_1_49 | -
Nicotinate D-ribonucleoside:orthophosphate ribosyltransferase | Phosphate + Nicotinate D-ribonucleoside => H+ + Ribose 1-phosphate + Niacin | cytosol | 2.4.2.1 | CP118955_1_48 or CP118955_1_49 | -
Xanthosine:orthophosphate ribosyltransferase | Phosphate + Xanthosine => Ribose 1-phosphate + XAN | cytosol | 2.4.2.1 | CP118955_1_48 or CP118955_1_49 | -
1-(5'-Phosphoribosyl)-5-amino-4-imidazolecarboxamide:pyrophosphate phosphoribosyltransferase | PRPP + 5-Amino-4-imidazolecarboxyamide => PPi + H+ + AICAR | cytosol | 2.4.2.7 | CP118955_1_1345 | -
adenine phosphoribosyltransferase | PPi + H+ + AICAR <=> PRPP + C04051 | cytosol | 2.4.2.7 | CP118955_1_1345 | -